Propanoate metabolism in Streptococcus pneumoniae GA44500
Subsystem of AGORA2 Streptococcus pneumoniae GA44500, a genome-scale metabolic model of Streptococcus pneumoniae GA44500, version 2.01. It holds 3 reactions and 3 genes.

1. 2-Oxobutanoate formate lyase, EC 2.3.1.54
   2-Oxobutanoate + CoA → Formate + Propanoyl-CoA  (cytosol)
   Genes: SPAR85_RS06430
   MetaNetX MNXR3938

2. Phosphate acetyltransferase, EC 2.3.1.8
   phosphate + Propanoyl-CoA → CoA + Propanoyl phosphate  (cytosol)
   Genes: SPAR85_RS09370
   MetaNetX MNXR4501

3. Propionate kinase, EC 2.7.2.1
   ADP + Propanoyl phosphate ⇌ ATP + Propionate  (cytosol)
   Genes: SPAR85_RS04035
   MetaNetX MNXR4375